Synthesis and degradation of ketone bodies in an organism or community that the file does not name
Subsystem of M_xanthus_model_V5_2 (BondonMickael/M_xanthus-E_coli-Predation), a genome-scale metabolic model of an organism or community that the file does not name. It holds 4 reactions and 7 genes.
The model file names no subsystems; reactions are grouped by the subsystem or pathway that their identifiers have in BiGG, VMH, KEGG or MetaCyc, so a group may be only a fragment of its pathway.

- (R)-3-Hydroxybutanoate + NAD ⇌ Acetoacetate + H+ + NADH in the cytosol. (R)-3-Hydroxybutanoate:NAD+ oxidoreductase (EC 1.1.1.30), encoded by MXAN_1754 and MXAN_1416.
- Acetoacetate + Succinyl-CoA ⇌ Acetoacetyl-CoA + Succinate in the cytosol. succinyl-CoA:acetoacetate CoA-transferase [c] (EC 2.8.3.5), encoded by MXAN_3789.
- Acetoacetyl-CoA + Acetyl-CoA + H2O → CoA + H+ + HMG-CoA in the cytosol. acetyl-CoA:acetoacetyl-CoA C-acetyltransferase (thioester-hydrolysing, carboxymethyl-forming) [c] (EC 2.3.3.10, 4.1.3.5), encoded by MXAN_5282 and MXAN_3945 and MXAN_4267.
- HMG-CoA → Acetoacetate + Acetyl-CoA in the cytosol. (S)-3-hydroxy-3-methylglutaryl-CoA acetoacetate-lyase (acetyl-CoA-forming) [c] (EC 4.1.3.4), encoded by MXAN_3753.